A KEGG organism pathway
Organism: Ferrigenium kumadai (Prokaryotes > Bacteria > Betaproteobacteria > Ferrigenium) (part 2 of 2)
Genes are placed on KEGG's reference pathway by orthology. The organism may not use every step.

Reaction sequence 11
Step 4: ADP => ATP. ATP + NDP <=> ADP + Nucleoside triphosphate (R00331, EC 2.7.4.6). Catalysed by nucleoside-diphosphate kinase: ndk.

Reaction sequence 12
Step 1: Octanoyl-[acp] => [Lipoyl-carrier protein E2]-N6-octanoyl-L-lysine. Octanoyl-[acp] + Lipoyl-carrier protein E2 <=> [Lipoyl-carrier protein E2]-N6-octanoyl-L-lysine + Acyl-carrier protein (R12427, EC 2.3.1.181). Catalysed by lipoyl(octanoyl) transferase: lipB (FGKAn22_19570).
Step 2: [Lipoyl-carrier protein E2]-N6-octanoyl-L-lysine => Enzyme N6-(dihydrolipoyl)lysine. [Lipoyl-carrier protein E2]-N6-octanoyl-L-lysine + [Fe-S] cluster scaffold protein carrying a [4Fe-4S]2+ cluster + 2 S-Adenosyl-L-methionine + 2 Reduced [2Fe-2S] ferredoxin + 8 H+ <=> Enzyme N6-(dihydrolipoyl)lysine + [Fe-S] cluster scaffold protein + 2 Hydrogen sulfide + 4 Fe2+ + 2 L-Methionine + 2 5'-Deoxyadenosine + 2 Oxidized [2Fe-2S] ferredoxin (R12423, EC 2.8.1.8). Catalysed by lipoyl synthase: lipA (FGKAn22_19580).
Step 3: From the substrate of step 1: Octanoyl-[acp] => [Glycine cleavage system H]-N6-octanoyl-L-lysine. Octanoyl-[acp] + Glycine cleavage system H <=> [Glycine cleavage system H]-N6-octanoyl-L-lysine + Acyl-carrier protein (R12428, EC 2.3.1.181). Catalysed by lipoyl(octanoyl) transferase: lipB.
Step 4: [Glycine cleavage system H]-N6-octanoyl-L-lysine => Dihydrolipoylprotein. [Glycine cleavage system H]-N6-octanoyl-L-lysine + [Fe-S] cluster scaffold protein carrying a [4Fe-4S]2+ cluster + 2 S-Adenosyl-L-methionine + 2 Reduced [2Fe-2S] ferredoxin + 8 H+ <=> Dihydrolipoylprotein + [Fe-S] cluster scaffold protein + 2 Hydrogen sulfide + 4 Fe2+ + 2 L-Methionine + 2 5'-Deoxyadenosine + 2 Oxidized [2Fe-2S] ferredoxin (R12424, EC 2.8.1.8). Catalysed by lipoyl synthase: lipA.

Reaction sequence 13 (genes listed for only part of it)
Step 1: GTP => 2,5-Diamino-6-(5-phospho-D-ribosylamino)pyrimidin-4(3H)-one. GTP + 4 H2O <=> Formate + 2,5-Diamino-6-(5-phospho-D-ribosylamino)pyrimidin-4(3H)-one + 2 Orthophosphate (R00425, EC 3.5.4.25). Catalysed by 3,4-dihydroxy 2-butanone 4-phosphate synthase / GTP cyclohydrolase II: ribB (FGKAn22_19120).
Step 2: 2,5-Diamino-6-(5-phospho-D-ribosylamino)pyrimidin-4(3H)-one => 5-Amino-6-(5'-phosphoribosylamino)uracil. 2,5-Diamino-6-(5-phospho-D-ribosylamino)pyrimidin-4(3H)-one + H2O <=> 5-Amino-6-(5'-phosphoribosylamino)uracil + Ammonia (R03459, EC 3.5.4.26). Catalysed by diaminohydroxyphosphoribosylaminopyrimidine deaminase / 5-amino-6-(5-phosphoribosylamino)uracil reductase: ribD (FGKAn22_19150).
Step 3: 5-Amino-6-(5'-phosphoribosylamino)uracil => 5-Amino-6-(5'-phospho-D-ribitylamino)uracil. 5-Amino-6-(5'-phospho-D-ribitylamino)uracil + NADP+ <=> 5-Amino-6-(5'-phosphoribosylamino)uracil + NADPH + H+ (R03458, EC 1.1.1.193). Catalysed by diaminohydroxyphosphoribosylaminopyrimidine deaminase / 5-amino-6-(5-phosphoribosylamino)uracil reductase: ribD.
Step 4: 5-Amino-6-(5'-phospho-D-ribitylamino)uracil => 5-Amino-6-(1-D-ribitylamino)uracil. Reaction R07280. No gene is listed for this step.
Step 5: New starting compound: D-Ribulose 5-phosphate => L-3,4-Dihydroxybutan-2-one 4-phosphate. D-Ribulose 5-phosphate <=> L-3,4-Dihydroxybutan-2-one 4-phosphate + Formate (R07281, EC 4.1.99.12). Catalysed by 3,4-dihydroxy 2-butanone 4-phosphate synthase / GTP cyclohydrolase II: ribB.
Step 6: 5-Amino-6-(1-D-ribitylamino)uracil + L-3,4-Dihydroxybutan-2-one 4-phosphate => 6,7-Dimethyl-8-(D-ribityl)lumazine. 5-Amino-6-(1-D-ribitylamino)uracil + L-3,4-Dihydroxybutan-2-one 4-phosphate <=> 6,7-Dimethyl-8-(D-ribityl)lumazine + 2 H2O + Orthophosphate (R04457, EC 2.5.1.78). Catalysed by 6,7-dimethyl-8-ribityllumazine synthase: ribH (FGKAn22_19110).
Step 7: 6,7-Dimethyl-8-(D-ribityl)lumazine => Riboflavin. 2 6,7-Dimethyl-8-(D-ribityl)lumazine <=> Riboflavin + 5-Amino-6-(1-D-ribitylamino)uracil (R00066, EC 2.5.1.9). Catalysed by riboflavin synthase: ribE (FGKAn22_19140).
Step 8: Riboflavin => FMN. ATP + Riboflavin <=> ADP + FMN (R00549, EC 2.7.1.26). Catalysed by riboflavin kinase / FMN adenylyltransferase: ribF (FGKAn22_08700).
Step 9: FMN => FAD. ATP + FMN <=> Diphosphate + FAD (R00161, EC 2.7.7.2). Catalysed by riboflavin kinase / FMN adenylyltransferase: ribF.

Reaction sequence 14
Step 1: L-Glutamine => Carbamoyl phosphate. 2 ATP + L-Glutamine + HCO3- + H2O <=> 2 ADP + Orthophosphate + L-Glutamate + Carbamoyl phosphate (R00575, EC 6.3.5.5). Catalysed by carbamoyl-phosphate synthase large subunit: carB (FGKAn22_05280); carbamoyl-phosphate synthase small subunit: carA (FGKAn22_05270).
Step 2: Carbamoyl phosphate => N-Carbamoyl-L-aspartate. Carbamoyl phosphate + L-Aspartate <=> Orthophosphate + N-Carbamoyl-L-aspartate (R01397, EC 2.1.3.2). Catalysed by aspartate carbamoyltransferase catalytic subunit: pyrB (FGKAn22_00940).
Step 3: N-Carbamoyl-L-aspartate => (S)-Dihydroorotate. (S)-Dihydroorotate + H2O <=> N-Carbamoyl-L-aspartate (R01993, EC 3.5.2.3). Catalysed by dihydroorotase: pyrX (FGKAn22_00950), pyrC (FGKAn22_23790).
Step 4: (S)-Dihydroorotate => Orotate. (S)-Dihydroorotate + Quinone <=> Orotate + Hydroquinone (R01868, EC 1.3.5.2). Catalysed by dihydroorotate dehydrogenase: pyrD (FGKAn22_19270).
Step 5: Orotate + 5-Phospho-alpha-D-ribose 1-diphosphate => Orotidine 5'-phosphate. Orotidine 5'-phosphate + Diphosphate <=> Orotate + 5-Phospho-alpha-D-ribose 1-diphosphate (R01870, EC 2.4.2.10). Catalysed by orotate phosphoribosyltransferase: pyrE (FGKAn22_00400).
Step 6: Orotidine 5'-phosphate => UMP. Orotidine 5'-phosphate <=> UMP + CO2 (R00965, EC 4.1.1.23). Catalysed by orotidine-5'-phosphate decarboxylase: pyrF (FGKAn22_09590).

Reaction sequence 15 (genes listed for only part of it)
Step 1: Sulfur-carrier protein => Adenylyl-[sulfur-carrier protein]. Reaction R07459. No gene is listed for this step.
Step 2: Adenylyl-[sulfur-carrier protein] => Thiocarboxy-[sulfur-carrier protein]. Reaction R07461. No gene is listed for this step.
Step 3: New starting compound: Glycine => Iminoglycine. Glycine + Oxygen <=> Iminoglycine + Hydrogen peroxide (R07463, EC 1.4.3.19). Catalysed by glycine oxidase: FGKAn22_08780.
Step 4: 1-Deoxy-D-xylulose 5-phosphate + Iminoglycine + Thiocarboxy-[sulfur-carrier protein] => 2-[(2R,5Z)-2-Carboxy-4-methylthiazol-5(2H)-ylidene]ethyl phosphate. 1-Deoxy-D-xylulose 5-phosphate + Iminoglycine + Thiocarboxy-[sulfur-carrier protein] <=> 2-[(2R,5Z)-2-Carboxy-4-methylthiazol-5(2H)-ylidene]ethyl phosphate + Sulfur-carrier protein + 2 H2O (R10247, EC 2.8.1.10). Catalysed by thiazole synthase: thiG (FGKAn22_20650).
Step 5: 2-[(2R,5Z)-2-Carboxy-4-methylthiazol-5(2H)-ylidene]ethyl phosphate => 2-(2-Carboxy-4-methylthiazol-5-yl)ethyl phosphate. Reaction R09977. No gene is listed for this step.
Step 6: New starting compound: Aminoimidazole ribotide => 4-Amino-2-methyl-5-(phosphooxymethyl)pyrimidine. Aminoimidazole ribotide + S-Adenosyl-L-methionine <=> 4-Amino-2-methyl-5-(phosphooxymethyl)pyrimidine + 5'-Deoxyadenosine + L-Methionine + Formate + CO (R03472, EC 4.1.99.17). Catalysed by phosphomethylpyrimidine synthase: thiC (FGKAn22_23640).
Step 7: 4-Amino-2-methyl-5-(phosphooxymethyl)pyrimidine => 4-Amino-5-hydroxymethyl-2-methylpyrimidine diphosphate. ATP + 4-Amino-2-methyl-5-(phosphooxymethyl)pyrimidine <=> ADP + 4-Amino-5-hydroxymethyl-2-methylpyrimidine diphosphate (R04509, EC 2.7.4.7). Catalysed by hydroxymethylpyrimidine/phosphomethylpyrimidine kinase: FGKAn22_01080.
Step 8: 4-Amino-5-hydroxymethyl-2-methylpyrimidine diphosphate + 2-(2-Carboxy-4-methylthiazol-5-yl)ethyl phosphate => Thiamin monophosphate. 4-Amino-5-hydroxymethyl-2-methylpyrimidine diphosphate + 2-(2-Carboxy-4-methylthiazol-5-yl)ethyl phosphate <=> Thiamin monophosphate + Diphosphate + CO2 (R10712, EC 2.5.1.3). Catalysed by thiamine-phosphate pyrophosphorylase: thiE (FGKAn22_01090).
Step 9: Thiamin monophosphate => Thiamin diphosphate. ATP + Thiamin monophosphate <=> ADP + Thiamin diphosphate (R00617, EC 2.7.4.16). Catalysed by thiamine-monophosphate kinase: thiL (FGKAn22_19090).

Reaction sequence 16 (genes listed for only part of it)
Step 1: L-Valine <=> 3-Methyl-2-oxobutanoic acid. L-Valine + 2-Oxoglutarate <=> 3-Methyl-2-oxobutanoic acid + L-Glutamate (R01214, EC 2.6.1.42). Catalysed by branched-chain amino acid aminotransferase: ilvE (FGKAn22_08610).
Step 2: 3-Methyl-2-oxobutanoic acid => 2-Dehydropantoate. 5,10-Methylenetetrahydrofolate + 3-Methyl-2-oxobutanoic acid + H2O <=> Tetrahydrofolate + 2-Dehydropantoate (R01226, EC 2.1.2.11). Catalysed by 3-methyl-2-oxobutanoate hydroxymethyltransferase: panB (FGKAn22_07350).
Step 3: 2-Dehydropantoate => (R)-Pantoate. Reaction R02472. No gene is listed for this step.
Step 4: New starting compound: L-Aspartate => beta-Alanine. L-Aspartate <=> beta-Alanine + CO2 (R00489, EC 4.1.1.11). Catalysed by aspartate 1-decarboxylase: panD (FGKAn22_07370).
Step 5: (R)-Pantoate + beta-Alanine => Pantothenate. ATP + (R)-Pantoate + beta-Alanine <=> AMP + Diphosphate + Pantothenate (R02473, EC 6.3.2.1). Catalysed by pantoate--beta-alanine ligase: panC (FGKAn22_07360).

Reaction sequence 17 (genes listed for only part of it)
Step 1: D-Erythrose 4-phosphate <=> 4-Phospho-D-erythronate. Reaction R01825. No gene is listed for this step.
Step 2: 4-Phospho-D-erythronate <=> 2-Oxo-3-hydroxy-4-phosphobutanoate. Reaction R04210. No gene is listed for this step.
Step 3: 2-Oxo-3-hydroxy-4-phosphobutanoate <=> O-Phospho-4-hydroxy-L-threonine. O-Phospho-4-hydroxy-L-threonine + 2-Oxoglutarate <=> 2-Oxo-3-hydroxy-4-phosphobutanoate + L-Glutamate (R05085, EC 2.6.1.52). Catalysed by phosphoserine aminotransferase: serC (FGKAn22_08940).
Step 4: O-Phospho-4-hydroxy-L-threonine => 2-Amino-3-oxo-4-phosphonooxybutyrate. O-Phospho-4-hydroxy-L-threonine + NAD+ <=> 2-Amino-3-oxo-4-phosphonooxybutyrate + NADH + H+ (R05681, EC 1.1.1.262). Catalysed by 4-hydroxythreonine-4-phosphate dehydrogenase: pdxA1 (FGKAn22_01060).
Step 5: 2-Amino-3-oxo-4-phosphonooxybutyrate => 3-Amino-2-oxopropyl phosphate. 2-Amino-3-oxo-4-phosphonooxybutyrate <=> 3-Amino-2-oxopropyl phosphate + CO2 (R07406, EC 1.1.1.262). Catalysed by 4-hydroxythreonine-4-phosphate dehydrogenase: pdxA1.
Step 6: 3-Amino-2-oxopropyl phosphate => Pyridoxine phosphate. 3-Amino-2-oxopropyl phosphate + 1-Deoxy-D-xylulose 5-phosphate <=> Pyridoxine phosphate + Orthophosphate + 2 H2O (R05838, EC 2.6.99.2). Catalysed by pyridoxine 5-phosphate synthase: pdxJ (FGKAn22_09880).
Step 7: Pyridoxine phosphate => Pyridoxal phosphate. Reaction R00278. No gene is listed for this step.

Reaction sequence 18 (genes listed for only part of it)
Step 1: Tetrahydrofolate => 5,10-Methylenetetrahydrofolate. 5,10-Methylenetetrahydrofolate + Glycine + H2O <=> Tetrahydrofolate + L-Serine (R00945, EC 2.1.2.1). Catalysed by glycine hydroxymethyltransferase: glyA1 (FGKAn22_19170).
Step 2: 5,10-Methylenetetrahydrofolate <=> 5,10-Methenyltetrahydrofolate. 5,10-Methylenetetrahydrofolate + NADP+ <=> 5,10-Methenyltetrahydrofolate + NADPH (R01220, EC 1.5.1.5). Catalysed by methylenetetrahydrofolate dehydrogenase (NADP+) / methenyltetrahydrofolate cyclohydrolase: folD1 (FGKAn22_09370).
Step 3: 5,10-Methenyltetrahydrofolate <=> 10-Formyltetrahydrofolate. 5,10-Methenyltetrahydrofolate + H2O <=> 10-Formyltetrahydrofolate + H+ (R01655, EC 3.5.4.9). Catalysed by methylenetetrahydrofolate dehydrogenase (NADP+) / methenyltetrahydrofolate cyclohydrolase: folD1.
Step 4: 10-Formyltetrahydrofolate => Tetrahydrofolate. Reaction R00943. No gene is listed for this step.

Further reactions
Cobyrinate => Cob(II)yrinate a,c diamide. Cobyrinate + 2 L-Glutamine + 2 ATP + 2 H2O <=> Cob(II)yrinate a,c diamide + 2 L-Glutamate + 2 ADP + 2 Orthophosphate (R05815, EC 6.3.5.11). Catalysed by cobyrinic acid a,c-diamide synthase: cobB (FGKAn22_21330).
Hydrogenobyrinate => Hydrogenobyrinate a,c diamide. Hydrogenobyrinate + 2 L-Glutamine + 2 ATP + 2 H2O <=> Hydrogenobyrinate a,c diamide + 2 Orthophosphate + 2 L-Glutamate + 2 ADP (R05224, EC 6.3.5.9). Catalysed by cobyrinic acid a,c-diamide synthase: cobB.
1,4-Dihydroxy-2-naphthoate + all-trans-Polyprenyl diphosphate => Demethylmenaquinol. all-trans-Polyprenyl diphosphate + 1,4-Dihydroxy-2-naphthoate <=> Demethylmenaquinol + Diphosphate + CO2 (R10757, EC 2.5.1.74). Catalysed by 1,4-dihydroxy-2-naphthoate polyprenyltransferase: FGKAn22_17540.
Demethylmenaquinol => Menaquinol. Demethylmenaquinol + S-Adenosyl-L-methionine <=> Menaquinol + S-Adenosyl-L-homocysteine (R09736, EC 2.1.1.163). Catalysed by demethylmenaquinone methyltransferase / 2-methoxy-6-polyprenyl-1,4-benzoquinol methylase: ubiE.
Coproporphyrin III => Fe-coproporphyrin III. Fe-coproporphyrin III + 2 H+ <=> Coproporphyrin III + Fe2+ (R11329, EC 4.99.1.9). Catalysed by protoporphyrin/coproporphyrin ferrochelatase: hemH.
D-Glucose 1-phosphate => UDP-glucose. UTP + D-Glucose 1-phosphate <=> Diphosphate + UDP-glucose (R00289, EC 2.7.7.9). Catalysed by UTP--glucose-1-phosphate uridylyltransferase: galU (FGKAn22_09940).
UDP-glucose => UDP-glucuronate. UDP-glucose + H2O + 2 NAD+ <=> UDP-glucuronate + 2 NADH + 2 H+ (R00286, EC 1.1.1.22). Catalysed by UDPglucose 6-dehydrogenase: FGKAn22_09160.
L-Gulonate => L-Gulono-1,4-lactone. L-Gulono-1,4-lactone + H2O <=> L-Gulonate (R02933, EC 3.1.1.17). Catalysed by gluconolactonase: FGKAn22_21920.
8-Amino-7-(carboxyamino)nonanoate => Dethiobiotin. 8-Amino-7-(carboxyamino)nonanoate + ATP <=> Dethiobiotin + ADP + Orthophosphate (R12934, EC 6.3.3.3). Catalysed by dethiobiotin synthetase: bioD.
L-Glutamate => gamma-L-Glutamyl-L-cysteine. ATP + L-Glutamate + L-Cysteine <=> ADP + Orthophosphate + gamma-L-Glutamyl-L-cysteine (R00894, EC 6.3.2.2). Catalysed by glutamate---cysteine ligase: gshA (FGKAn22_00700).
Chorismate => 4-Amino-4-deoxychorismate. Chorismate + L-Glutamine <=> 4-Amino-4-deoxychorismate + L-Glutamate (R01716, EC 2.6.1.85). Catalysed by para-aminobenzoate synthetase component I: pabB (FGKAn22_20770).
4-Amino-4-deoxychorismate => 4-Aminobenzoate. 4-Amino-4-deoxychorismate <=> 4-Aminobenzoate + Pyruvate (R05553, EC 4.1.3.38). Catalysed by 4-amino-4-deoxychorismate lyase: pabC (FGKAn22_12820).
Phylloquinone => Phylloquinol. Phylloquinone + NADH + H+ <=> Phylloquinol + NAD+ (R03816, EC 1.6.5.2). Catalysed by NAD(P)H dehydrogenase (quinone): FGKAn22_16640, FGKAn22_16950; NAD(P)H dehydrogenase (quinone): FGKAn22_16310.
GTP => 7,8-Dihydroneopterin 3'-triphosphate. GTP + H2O <=> 7,8-Dihydroneopterin 3'-triphosphate + Formate (R00424, EC 3.5.4.16). Catalysed by GTP cyclohydrolase IB: folE2.
7,8-Dihydroneopterin 3'-triphosphate => 6-Pyruvoyltetrahydropterin. 7,8-Dihydroneopterin 3'-triphosphate <=> 6-Pyruvoyltetrahydropterin + Triphosphate (R04286, EC 4.2.3.12). Catalysed by 6-pyruvoyltetrahydropterin/6-carboxytetrahydropterin synthase: FGKAn22_05940.
4-Methyl-5-(2-phosphooxyethyl)thiazole + 4-Amino-5-hydroxymethyl-2-methylpyrimidine diphosphate => Thiamin monophosphate. 4-Amino-5-hydroxymethyl-2-methylpyrimidine diphosphate + 4-Methyl-5-(2-phosphooxyethyl)thiazole <=> Diphosphate + Thiamin monophosphate (R03223, EC 2.5.1.3). Catalysed by thiamine-phosphate pyrophosphorylase: thiE.
Menaquinone => Menaquinol. Menaquinone + H+ + NADH <=> Menaquinol + NAD+ (R02964, EC 1.6.5.2). Catalysed by NAD(P)H dehydrogenase (quinone): FGKAn22_16640, FGKAn22_16950; NAD(P)H dehydrogenase (quinone): FGKAn22_16310.
NAD+ => NADP+. ATP + NAD+ <=> ADP + NADP+ (R00104, EC 2.7.1.23). Catalysed by NAD+ kinase: nadK (FGKAn22_05200).
6-Hydroxymethyl-7,8-dihydropterin diphosphate => N-[(7,8-Dihydropterin-6-yl)methyl]-4-(beta-D-ribofuranosyl)aniline 5'-phosphate. 6-Hydroxymethyl-7,8-dihydropterin diphosphate + 4-(beta-D-Ribofuranosyl)aniline 5'-phosphate <=> N-[(7,8-Dihydropterin-6-yl)methyl]-4-(beta-D-ribofuranosyl)aniline 5'-phosphate + Diphosphate (R10339, EC 2.5.1.105). Catalysed by 7,8-dihydropterin-6-yl-methyl-4-(beta-D-ribofuranosyl)aminobenzene 5'-phosphate synthase: FGKAn22_15230.
Dihydrofolate <=> Folate. Dihydrofolate + NAD+ <=> Folate + NADH + H+ (R02235, EC 1.5.1.3). Catalysed by dihydrofolate reductase: dfrA.
Folate => Tetrahydrofolate. Tetrahydrofolate + 2 NAD+ <=> Folate + 2 NADH + 2 H+ (R00937, EC 1.5.1.3). Catalysed by dihydrofolate reductase: dfrA.
Tetrahydrofolate <=> THF-L-glutamate. ATP + Tetrahydrofolate + L-Glutamate <=> ADP + Orthophosphate + THF-L-glutamate (R00942, EC 6.3.2.17). Catalysed by dihydrofolate synthase / folylpolyglutamate synthase: folC.
Folate => Tetrahydrofolate. Tetrahydrofolate + 2 NADP+ <=> Folate + 2 NADPH + 2 H+ (R00940, EC 1.5.1.3). Catalysed by dihydrofolate reductase: dfrA.
Dihydrofolate <=> Folate. Dihydrofolate + NADP+ <=> Folate + NADPH + H+ (R02236, EC 1.5.1.3). Catalysed by dihydrofolate reductase: dfrA.
4-Amino-5-hydroxymethyl-2-methylpyrimidine => 4-Amino-2-methyl-5-(phosphooxymethyl)pyrimidine. ATP + 4-Amino-5-hydroxymethyl-2-methylpyrimidine <=> ADP + 4-Amino-2-methyl-5-(phosphooxymethyl)pyrimidine (R03471, EC 2.7.1.49). Catalysed by hydroxymethylpyrimidine/phosphomethylpyrimidine kinase: FGKAn22_01080.
Enzyme N6-(dihydrolipoyl)lysine <=> Enzyme N6-(lipoyl)lysine. Enzyme N6-(dihydrolipoyl)lysine + NAD+ <=> Enzyme N6-(lipoyl)lysine + NADH + H+ (R07618, EC 1.8.1.4). Catalysed by dihydrolipoyl dehydrogenase: lpdA (FGKAn22_20130).
L-Methionine => S-Adenosyl-L-methionine. Orthophosphate + Diphosphate + S-Adenosyl-L-methionine <=> ATP + L-Methionine + H2O (R00177, EC 2.5.1.6). Catalysed by S-adenosylmethionine synthetase: metK (FGKAn22_02110).
Nicotinamide => Nicotinate. Nicotinamide + H2O <=> Nicotinate + Ammonia (R01268, EC 3.5.1.19). Catalysed by nicotinamidase/pyrazinamidase: FGKAn22_07770.
Nicotinate => Nicotinate D-ribonucleotide. Nicotinate D-ribonucleotide + Diphosphate + ADP + Orthophosphate <=> Nicotinate + 5-Phospho-alpha-D-ribose 1-diphosphate + ATP + H2O + H+ (R01724, EC 6.3.4.21). Catalysed by nicotinate phosphoribosyltransferase: FGKAn22_07780.
Cob(I)alamin => Cobamide coenzyme. ATP + Cob(I)alamin <=> Triphosphate + Cobamide coenzyme (R01492, EC 2.5.1.17). Catalysed by cob(I)alamin adenosyltransferase: cobO.
Biopterin => Tetrahydrobiopterin. Tetrahydrobiopterin + 2 NADP+ <=> Biopterin + 2 NADPH + 2 H+ (R01812, EC 1.5.1.33). Catalysed by pteridine reductase: ptr1 (FGKAn22_02000).
L-Cysteine => [Enzyme]-S-sulfanylcysteine. [Enzyme]-cysteine + L-Cysteine <=> [Enzyme]-S-sulfanylcysteine + L-Alanine (R07460, EC 2.8.1.7). Catalysed by cysteine desulfurase: iscS (FGKAn22_06810), FGKAn22_10400.
Reduced FMN => Dimethylbenzimidazole. Reduced FMN + Oxygen <=> Dimethylbenzimidazole + D-Erythrose 4-phosphate + H2O (R09083, EC 1.13.11.79). Catalysed by 5,6-dimethylbenzimidazole synthase: FGKAn22_21320.
Biopterin => 7,8-Dihydrobiopterin. 7,8-Dihydrobiopterin + NADP+ <=> Biopterin + NADPH + H+ (R12644, EC 1.5.1.33). Catalysed by pteridine reductase: ptr1.
7,8-Dihydrobiopterin => Tetrahydrobiopterin. Tetrahydrobiopterin + NADP+ <=> 7,8-Dihydrobiopterin + NADPH + H+ (R11765, EC 1.5.1.3, 1.5.1.33). Catalysed by dihydrofolate reductase: dfrA; pteridine reductase: ptr1.
THF-polyglutamate <=> THF-polyglutamate. ATP + THF-polyglutamate(n) + L-Glutamate <=> ADP + Orthophosphate + THF-polyglutamate(n+1) (R04241, EC 6.3.2.17). Catalysed by dihydrofolate synthase / folylpolyglutamate synthase: folC.

This pathway is Biosynthesis of cofactors - Ferrigenium kumadai.
KEGG pathway fku01240

Modules complete in this genome
Tetrahydrofolate biosynthesis, GTP => THF (M00126)
Adenine ribonucleotide biosynthesis, IMP => ADP,ATP (M00049)
Pyrimidine ribonucleotide biosynthesis, UMP => UDP/UTP,CDP/CTP (M00052)
NAD biosynthesis, aspartate => quinolinate => NAD (M00115)
Ubiquinone biosynthesis, prokaryotes, chorismate (+ polyprenyl-PP) => ubiquinol (M00117)
Coenzyme A biosynthesis, pantothenate => CoA (M00120)
Heme biosynthesis, plants and bacteria, glutamate => heme (M00121)
Cobalamin biosynthesis, cobyrinate a,c-diamide => cobalamin (M00122)
Biotin biosynthesis, pimeloyl-ACP/CoA => biotin (M00123)
Pimeloyl-ACP biosynthesis, BioC-BioH pathway, malonyl-ACP => pimeloyl-ACP (M00572)
Siroheme biosynthesis, glutamyl-tRNA => siroheme (M00846)
Lipoic acid biosynthesis, plants and bacteria, octanoyl-ACP => dihydrolipoyl-E2/H (M00881)
